A KEGG organism pathway
Organism: Leuconostoc mesenteroides KFRI-MG (Prokaryotes > Bacteria > Bacilli > Leuconostoc)
The steps and any description are KEGG's general ones. This genome's genes are matched to them by orthology.

## Genes
LMES_1361: Mismatch repair ATPase (MutS family) [K03555]
LMES_1485: MutS family ATPase [K07456]
LMES_1360: DNA mismatch repair enzyme (predicted ATPase) [K03572]
LMES_0495: Superfamily I DNA and RNA helicase [K03657; EC 5.6.2.4]
LMES_1634: Superfamily I DNA and RNA helicase [K03657; EC 5.6.2.4]
LMES_1389: Exonuclease VII, large subunit [K03601; EC 3.1.11.6]
LMES_1388: Exonuclease VII small subunit [K03602; EC 3.1.11.6]
LMES_1252: Single-stranded DNA-specific exonuclease [K07462; EC 3.1.-.-]
LMES_1721: Single-stranded DNA-binding protein [K03111]
LMES_1449: SSB-like protein [K03111]
LMES_0698: DNA polymerase III, alpha subunit [K02337; EC 2.7.7.7]
LMES_0615: DNA polymerase III, alpha subunit (gram-positive type) [K03763; EC 2.7.7.7]
LMES_0002: DNA polymerase sliding clamp subunit [K02338; EC 2.7.7.7]
LMES_0220: DNA polymerase III, gamma/tau subunit [K02343; EC 2.7.7.7]
LMES_1372: DNA polymerase III, delta subunit [K02340; EC 2.7.7.7]
LMES_0225: DNA replication ATPase [K02341; EC 2.7.7.7]
LMES_1312: DNA polymerase III, epsilon subunit related 3'-5' exonuclease [K02342; EC 2.7.7.7]
LMES_0497: NAD-dependent DNA ligase [K01972; EC 6.5.1.2]

The pathway described above: Mismatch repair - Leuconostoc mesenteroides KFRI-MG
KEGG pathway lmk03430
Class: Genetic Information Processing > Replication and repair
